One subsystem of AGORA2 Bacillus cereus VD045, a genome-scale metabolic model of Bacillus cereus VD045, version 2.01: 45 reactions and 63 genes.

1. (S)-2-methylbutanoyl-CoA:enzyme N6-(dihydrolipoyl)lysine S-(2-methylbutanoyl)transferase, EC 2.3.1.168
   2-methylbutanoyl-CoA(4-) + dihydrolipoamide <-> S-(2-Methylbutanoyl)-dihydrolipoamide + CoA  (cytosol)
   Genes: IIE_RS04010

2. 3-methylbutanoyl-CoA:enzyme N6-(dihydrolipoyl)lysine, EC 2.3.1.168
   dihydrolipoamide + Isovaleryl-CoA <-> S-(2-Methylbutanoyl)-dihydrolipoamide + CoA  (cytosol)
   Genes: IIE_RS04010

3. LPAMMBT2, EC 1.2.4.4
   2-Methyl-1-hydroxybutyl-TPP + lipoamide <-> S-(2-Methylbutanoyl)-dihydrolipoamide + Thiamine diphosphate  (cytosol)
   Genes: IIE_RS04000 and IIE_RS04005

4. Branched-chain alpha-keto acid dehydrogenase, E1 component, beta subunit (EC 1.2.4.4)
   3-methyl-2-oxobutanoate + H+ + Thiamine diphosphate -> 2-Methyl-1-hydroxypropyl-TPP + CO2  (cytosol)
   Genes: IIE_RS04005 and IIE_RS04000

5. LPAMMPT, EC 1.2.4.4
   2-Methyl-1-hydroxypropyl-TPP + lipoamide <-> S-(2-Methylpropanoyl)-dihydrolipoamide + Thiamine diphosphate  (cytosol)
   Genes: IIE_RS04000 and IIE_RS04005

6. 2-methylpropanoyl-coa[c]:enzyme N6-(dihydrolipoyl)lysine, EC 2.3.1.168
   dihydrolipoamide + isobutyryl-CoA(4-) <-> S-(2-Methylpropanoyl)-dihydrolipoamide + CoA  (cytosol)
   Genes: IIE_RS04010

7. 3 methyl 2 oxopentanoate decarboxylase, EC 1.2.4.4
   3-methyl-2-oxopentanoate + H+ + Thiamine diphosphate -> 2-Methyl-1-hydroxybutyl-TPP + CO2  (cytosol)
   Genes: IIE_RS04000 and IIE_RS04005

8. 4-methyl-2-oxopentanoate decarboxylase, EC 1.2.4.4
   4-methyl-2-oxopentanoate + H+ + Thiamine diphosphate -> 3-Methyl-1-hydroxybutyl-TPP + CO2  (cytosol)
   Genes: IIE_RS04005 and IIE_RS04000

9. LPAMMBT, EC 1.2.4.4
   3-Methyl-1-hydroxybutyl-TPP + lipoamide <-> S-(3-Methylbutanoyl)-dihydrolipoamide + Thiamine diphosphate  (cytosol)
   Genes: IIE_RS04000 and IIE_RS04005

10. (S)-2-Aceto-2-hydroxybutanoate pyruvate-lyase (carboxylating), EC 2.2.1.6
   2-Oxobutanoate + Hydroxy ethyl Thiamin diphosphate <-> (S)-2-Aceto-2-hydroxybutanoate + Thiamine diphosphate  (cytosol)
   Genes: 1053225.3.3138_7.peg or 1053225.3.3139_6.peg or 1053225.3.3586_7.peg or 1053225.3.3587_6.peg

11. (S)-2-Aceto-2-hydroxybutanoate isomerase, EC 1.1.1.86, 5.4.99.3
   (S)-2-Aceto-2-hydroxybutanoate <-> (R)-3-Hydroxy-3-methyl-2-oxopentanoate  (cytosol)
   Genes: (IIE_RS15610 or IIE_RS17825 or WP_001151740.1) or (IIE_RS17825 or WP_001151740.1 or IIE_RS15610)

12. (R)-2,3-Dihydroxy-3-methylpentanoate:NADP+ oxidoreductase, EC 1.1.1.86
   (R)-2,3-Dihydroxy-3-methylpentanoate + NADP+ <-> (R)-3-Hydroxy-3-methyl-2-oxopentanoate + H+ + NADPH  (cytosol)
   Genes: (IIE_RS15610 or IIE_RS17825 or WP_001151740.1) or (IIE_RS15610 or WP_001151740.1 or IIE_RS17825)

13. ketol-acid reductoisomerase (2-Acetolactate), EC 1.1.1.86
   (S)-2-Aceto-2-hydroxybutanoate + H+ + NADPH <-> (R)-2,3-Dihydroxy-3-methylpentanoate + NADP+  (cytosol)
   Genes: 1053225.3.3585.peg

14. Dihydroxy-acid dehydratase (2,3-dihydroxy-3-methylpentanoate), EC 4.2.1.9
   (R)-2,3-Dihydroxy-3-methylpentanoate -> 3-methyl-2-oxopentanoate + H2O  (cytosol)
   Genes: 1053225.3.3136.peg

15. Isoleucine Transaminase, EC 2.6.1.42
   2-Oxoglutarate + L-isoleucine <-> 3-methyl-2-oxopentanoate + L-glutamate  (cytosol)
   Genes: 1053225.3.3140_18.peg or 1053225.3.3588_18.peg

16. Leucine Transaminase, EC 2.6.1.42, 2.6.1.6, 2.6.1.67
   2-Oxoglutarate + L-leucine <-> 4-methyl-2-oxopentanoate + L-glutamate  (cytosol)
   Genes: 1053225.3.3140_18.peg or 1053225.3.3588_18.peg

17. Valine Transaminase, EC 2.6.1.42, 2.6.1.6
   2-Oxoglutarate + L-valine <-> 3-methyl-2-oxobutanoate + L-glutamate  (cytosol)
   Genes: 1053225.3.3140_18.peg or 1053225.3.3588_18.peg

18. 3-methyl-2-oxobutanoate synthase, EC 2.3.3.13, 4.1.3.12
   3-Carboxy-3-hydroxy-4-methylpentanoate + CoA + H+ <-> 3-methyl-2-oxobutanoate + Acetyl-CoA + H2O  (cytosol)
   Genes: 1053225.3.3584.peg

19. pyruvatethiamin diphosphate acetaldehydetransferase, EC 2.2.1.6
   H+ + Pyruvate + Thiamine diphosphate -> CO2 + Hydroxy ethyl Thiamin diphosphate  (cytosol)
   Genes: IIE_RS12650 or ((IIE_RS17835 or IIE_RS15620) and (IIE_RS17830 or IIE_RS15615 or WP_000822952.1)) or IIE_RS20275 or (IIE_RS04985 and IIE_RS04980) or (WP_000103533.1 or WP_000095878.1 or WP_002164572.1) or IIE_RS12650

20. 2-Acetolactate pyruvate-lyase (carboxylating), EC 2.2.1.6
   (S)-2-Acetolactate + Thiamine diphosphate <-> Hydroxy ethyl Thiamin diphosphate + Pyruvate  (cytosol)
   Genes: 1053225.3.3138_7.peg or 1053225.3.3139_6.peg or 1053225.3.3586_7.peg or 1053225.3.3587_6.peg

21. acetolactate synthase, EC 2.2.1.6
   H+ + 2 Pyruvate -> (S)-2-Acetolactate + CO2  (cytosol)
   Genes: WP_000095878.1 or WP_000103533.1 or WP_002164572.1

22. (S)-2-Acetolactate isomerase, EC 5.4.99.3, 1.1.1.86
   (S)-2-Acetolactate <-> 2-Oxo-3-hydroxyisovalerate  (cytosol)
   Genes: 1053225.3.3585.peg

23. ketol-acid reductoisomerase (2,3-dihydroxy-3-methylbutanoate), EC 1.1.1.86
   (R)-2,3-Dihydroxy-3-methylbutanoate + NADP+ <-> 2-Oxo-3-hydroxyisovalerate + H+ + NADPH  (cytosol)
   Genes: 1053225.3.3585.peg

24. ketol-acid reductoisomerase (2,3-dihydroxy-3-methylbutanoate), EC 1.1.1.86
   (R)-2,3-Dihydroxy-3-methylbutanoate + NADP+ <-> (S)-2-Acetolactate + H+ + NADPH  (cytosol)
   Genes: 1053225.3.3585.peg

25. Lipoamide synthase, EC 1.2.4.1
   S-Acetyldihydrolipoamide + Thiamine diphosphate -> Hydroxy ethyl Thiamin diphosphate + lipoamide  (cytosol)
   Genes: IIE_RS04980 and IIE_RS04985

26. 3-hydroxyisobutyryl-CoA hydrolase, EC 3.1.2.4
   (S)-3-Hydroxyisobutyryl-CoA + H2O -> 3-hydroxy-2-methylpropanoate + CoA + H+  (cytosol)
   Genes: (IIE_RS13345 or WP_000139777.1) or (WP_000139777.1 or IIE_RS13345)

27. 3 hydroxyisobutyrate dehydrogenase, EC 1.1.1.31
   3-hydroxy-2-methylpropanoate + NAD+ -> 2-methyl-3-oxopropanoate + H+ + NADH  (cytosol)
   Genes: (WP_000719409.1 or IIE_RS13360) or (WP_000486339.1 or IIE_RS21725) or (WP_000719409.1 or IIE_RS13360)

28. methylmalonate-semialdehyde dehydrogenase, EC 1.2.1.27
   2-methyl-3-oxopropanoate + CoA + NAD+ -> CO2 + NADH + Propanoyl-CoA  (cytosol)
   Genes: IIE_RS13355

29. (S)-2-methylbutanoyl-CoA:oxygen 2,3-oxidoreductase, EC 1.3.8.1
   2 2-methylbutanoyl-CoA(4-) + O2 -> 2 2-methylcrotonoyl-CoA(4-) + 2 H2O  (cytosol)
   Genes: IIE_RS23250 or IIE_RS23245 or IIE_RS09700 or IIE_RS25510 or IIE_RS13365 or IIE_RS21710

30. 3-Methylbutanoyl-CoA:(acceptor) 2,3-oxidoreductase, EC 1.3.8.4
   FAD + Isovaleryl-CoA <-> 3-methylbut-2-enoyl-CoA(4-) + FADH2  (cytosol)
   Genes: IIE_RS12420

31. Methylcrotonyl-CoA carboxylase, EC 6.4.1.4
   3-methylbut-2-enoyl-CoA(4-) + ATP + Bicarbonate <-> trans-3-methylglutaconyl-CoA(5-) + ADP + H+ + phosphate  (cytosol)
   Genes: IIE_RS12395 and IIE_RS12415

32. (S)-3-Hydroxy-3-methylglutaryl-CoA hydro-lyase, EC 4.2.1.18
   Hydroxymethylglutaryl-CoA <-> trans-3-methylglutaconyl-CoA(5-) + H2O  (cytosol)
   Genes: IIE_RS12400 or IIE_RS12400

33. acyl-CoA dehydrogenase (Isobutiryl-CoA), EC 1.3.8.1
   2 isobutyryl-CoA(4-) + O2 -> 2 2-Methylprop-2-enoyl-CoA + 2 H2O  (cytosol)
   Genes: IIE_RS23250 or IIE_RS23245 or IIE_RS09700 or IIE_RS21710 or IIE_RS25510 or IIE_RS13365

34. (2S)-alpha-Leucine 2,3-aminomutase
   L-leucine <-> (3R)-beta-Leucine  (cytosol)
   Genes: WP_000616738.1 or WP_001002068.1 or IIE_RS00230

35. dihydroxy-acid dehydratase (2,3-dihydroxy-3-methylbutanoate), EC 4.2.1.9
   (R)-2,3-Dihydroxy-3-methylbutanoate -> 3-methyl-2-oxobutanoate + H2O  (cytosol)
   Genes: 1053225.3.3136.peg

36. (2R,3S)-3-methylmalate:NAD+ oxidoreductase
   D-erythro-3-Methylmalate + NAD+ -> 2-Oxobutanoate + CO2 + NADH  (cytosol)
   Genes: 1053225.3.3583.peg

37. 3-isopropylmalate dehydrogenase (EC 1.1.1.85)
   3-Carboxy-2-hydroxy-4-methylpentanoate + NAD+ <-> 3-Carboxy-4-methyl-2-oxopentanoate + H+ + NADH  (cytosol)
   Genes: 1053225.3.3583.peg

38. 2-Oxo-4-methyl-3-carboxypentanoate decarboxylation, EC 1.1.1.85
   3-Carboxy-4-methyl-2-oxopentanoate + H+ -> 4-methyl-2-oxopentanoate + CO2  (cytosol)

39. 3-isopropylmalate dehydratase, EC 4.2.1.33
   3-Carboxy-2-hydroxy-4-methylpentanoate <-> 2-Isopropylmaleate + H2O  (cytosol)
   Genes: 1053225.3.3581_16.peg or 1053225.3.3582_15.peg

40. 2-isopropylmalate hydratase, EC 4.2.1.33
   2-Isopropylmaleate + H2O <-> 3-Carboxy-3-hydroxy-4-methylpentanoate  (cytosol)
   Genes: 1053225.3.3581_16.peg or 1053225.3.3582_15.peg

41. L-leucine:NAD+ oxidoreductase(deaminating) irreversible
   H2O + L-leucine + NAD+ -> 4-methyl-2-oxopentanoate + H+ + NADH + Ammonium  (cytosol)
   Genes: WP_000171355.1 or IIE_RS03985

42. ile-L[c]:nad[c]+ oxidoreductase(deaminating) irreversible
   H2O + L-isoleucine + NAD+ -> 3-methyl-2-oxopentanoate + H+ + NADH + Ammonium  (cytosol)
   Genes: IIE_RS03985 or WP_000171355.1

43. 2-Methylacetyl-CoA thiolase, EC 2.3.1.16
   2-methylacetoacetyl-CoA(4-) + CoA -> Acetyl-CoA + Propanoyl-CoA  (cytosol)
   Genes: IIE_RS23260 or (IIE_RS04715 or IIE_RS07060 or IIE_RS21720)

44. (2R,3S)-2-methylmalyl-CoA hydro-lyase (2-methylfumaryl-CoA-forming)
   L-erythro-3-Methylmalyl-CoA <-> H2O + H+ + Mesaconyl-CoA  (cytosol)
   Genes: WP_000914180.1 or WP_000111563.1 or WP_000787390.1 or WP_000911292.1 or WP_000939818.1 or WP_000406892.1 or IIE_RS01960

45. methylmalonate-semialdehyde dehydrogenase (malonic semialdehyde), EC 1.2.1.27
   CoA + 3-oxopropanoate + NAD+ -> Acetyl-CoA + CO2 + NADH  (cytosol)
   Genes: IIE_RS13355

Subsystem: Valine, leucine, and isoleucine metabolism